Cofactor and Prosthetic Group Metabolism in an organism or community that the file does not name
Subsystem of SRR9275562.asm1 (Gibbons-Lab/2021_microbiome_course_data), a genome-scale metabolic model of an organism or community that the file does not name. It holds 16 reactions and 15 genes.
The model file names no subsystems; reactions are grouped by the subsystem or pathway that their identifiers have in BiGG, VMH, KEGG or MetaCyc, so a group may be only a fragment of its pathway.

reaction | equation | compartment | EC | gene rule | PMID
CDPMEK_1: 4-(cytidine 5'-diphospho)-2-C-methyl-D-erythritol kinase | 4-(cytidine 5'-diphospho)-2-C-methyl-D-erythritol + ATP => 2-phospho-4-(cytidine 5'-diphospho)-2-C-methyl-D-erythritol + ADP + H+ | cytosol | - | k141_22_10 | -
DPCOAK_1: Dephospho-CoA kinase | ATP + Dephospho-CoA => ADP + Coenzyme A + H+ | cytosol | - | k141_67_91 | -
GTPDPK_1: ATP:GTP 3'-diphosphotransferase | ATP + GTP => AMP + Guanosine 3'-diphosphate 5'-triphosphate + H+ | cytosol | 2.7.6.5 | k141_28_60 or k141_28_94 | -
HMPK1_1: Hydroxymethylpyrimidine kinase (ATP) | 4-Amino-5-hydroxymethyl-2-methylpyrimidine + ATP => 4-Amino-2-methyl-5-phosphomethylpyrimidine + ADP + H+ | cytosol | - | k141_33_18 | -
LIPATPT_2: Lipoate-ATP adenylate transferase | ATP + H+ + Lipoate => Lipoyl-AMP + Diphosphate | cytosol | - | k141_44_18 | -
NADK_1: NAD kinase | ATP + Nicotinamide adenine dinucleotide => ADP + Nicotinamide adenine dinucleotide phosphate + H+ | cytosol | - | k141_67_41 | -
PYDXK_1: Pyridoxal kinase | ATP + Pyridoxal => ADP + Pyridoxal 5'-phosphate + H+ | cytosol | - | k141_33_18 | -
RBFK_1: Riboflavin kinase | ATP + Riboflavin C17H20N4O6 => ADP + FMN C17H19N4O9P + H+ | cytosol | - | k141_19_19 | -
FMNAT_1: FMN adenylyltransferase | ATP + FMN C17H19N4O9P + H+ => Flavin adenine dinucleotide oxidized + Diphosphate | cytosol | - | k141_19_19 | -
SMIA1: Staphyloferrin A Mediated Iron Acquisition | Fe2+ + Staphyloferrin A <=> Iron bound extracellular staphyloferrin A | extracellular space | - | k141_67_87 | -
SMIB1: Staphyloferrin B Mediated Iron Acquisition | Fe2+ + Staphyloferrin B <=> Iron bound extracellular staphyloferrin B | extracellular space | - | k141_67_87 | -
THIORDXi: Hydrogen peroxide reductase (thioredoxin) | Hydrogen peroxide + Reduced thioredoxin => 2 H2O + Oxidized thioredoxin | cytosol | 1.11.1.15, 1.11.1.16 | k141_21_10 or k141_44_26 or k141_50_39 or (k141_44_26 and k141_50_39) | -
THZPSN_1: Thiazole phosphate synthesis | ATP + L-Cysteine + 1-deoxy-D-xylulose 5-phosphate + L-Tyrosine => 4-Hydroxy-benzyl alcohol + 4-Methyl-5-(2-phosphoethyl)-thiazole + L-Alanine + AMP + CO2 + H2O + Diphosphate + H+ | cytosol | - | k141_28_32 | -
GCCa_1: Glycine-cleavage complex | GcvH N6-(lipoyl)lysine + Glycine + H+ => CO2 + S-Aminomethyldihydrolipoylprotein (gcvH) | cytosol | - | k141_44_22 | -
GCCb_1: Glycine cleavage complex | S-Aminomethyldihydrolipoylprotein (gcvH) + 5,6,7,8-Tetrahydrofolate => Dihydrolipolprotein (gcvH) + 5,10-Methylenetetrahydrofolate + Ammonium | cytosol | - | k141_44_22 | -
GCCc_1: Glycine-cleavage complex | Dihydrolipolprotein (gcvH) + Nicotinamide adenine dinucleotide <=> GcvH N6-(lipoyl)lysine + H+ + Nicotinamide adenine dinucleotide - reduced | cytosol | - | k141_44_22 and k141_67_8 | -

Genes: k141_22_10, k141_67_91, k141_19_19, k141_44_22, k141_67_8, k141_28_60, k141_28_94, k141_33_18, k141_44_18, k141_67_41, k141_67_87, k141_21_10, k141_44_26, k141_50_39, k141_28_32